Pentose phosphate pathway in Lactobacillus gasseri ATCC 33323 = JCM 1131
Subsystem of Lactobacillus gasseri ATCC 33323 (idlip/cg-pipeline), a genome-scale metabolic model of Lactobacillus gasseri ATCC 33323 = JCM 1131. It holds 13 reactions and 12 genes.

1. Deoxyribokinase, EC 2.7.1.15
   ATP + 2-deoxy-D-ribose => 2-deoxy-D-ribose 5-phosphate(2-) + ADP + H+  (cytoplasm)
   Genes: 324831.17.peg.548

2. beta-D-Glucose-6-phosphateNADP+ 1-oxoreductase, EC 1.1.1.49
   beta-D-glucose 6-phosphate + NADP+ <=> 6-phospho-D-glucono-1,5-lactone + H+ + NADPH  (cytoplasm)
   Genes: 324831.17.peg.409

3. Glucose 6-Phosphate Dehydrogenase, EC 1.1.1.363, 1.1.1.49
   D-Glucose 6-phosphate + NADP+ <=> 6-phospho-D-glucono-1,5-lactone + H+ + NADPH  (cytoplasm)
   Genes: 324831.17.peg.409

4. 6-Phosphogluconolactonase, EC 3.1.1.31
   6-phospho-D-glucono-1,5-lactone + H2O => 6-Phospho-D-gluconate + H+  (cytoplasm)
   Genes: 324831.17.peg.1342

5. Phosphogluconate Dehydrogenase, EC 1.1.1.351, 1.1.1.44
   6-Phospho-D-gluconate + NADP+ => CO2 + NADPH + D-ribulose 5-phosphate(2-)  (cytoplasm)
   Genes: 324831.17.peg.1832

6. Ribulose 5-Phosphate 3-Epimerase, EC 5.1.3.1
   D-ribulose 5-phosphate(2-) <=> D-xylulose 5-phosphate(2-)  (cytoplasm)
   Genes: 324831.17.peg.756

7. D-Xylulose 5-phosphate D-glyceraldehyde-3-phosphate-lyase, EC 4.1.2.22
   phosphate + D-xylulose 5-phosphate(2-) => Acetyl phosphate + Glyceraldehyde 3-phosphate + H2O  (cytoplasm)
   Genes: 324831.17.peg.554

8. Ribose-5-Phosphate Isomerase, EC 5.3.1.6
   alpha-D-Ribose 5-phosphate <=> D-ribulose 5-phosphate(2-)  (cytoplasm)
   Genes: 324831.17.peg.549

9. gluconokinase, EC 2.7.1.12
   ATP + D-gluconate => 6-Phospho-D-gluconate + ADP + H+  (cytoplasm)
   Genes: 324831.17.peg.340

10. ATPSedoheptulose 7-phosphate 1-phosphotransferase, EC 2.7.1.11
   ATP + Sedoheptulose 7-phosphate => ADP + H+ + Sedoheptulose 1,7-bisphosphate  (cytoplasm)
   Genes: 324831.17.peg.870

11. Sedoheptulose 1,7-bisphosphate D-glyceraldehyde-3-phosphate-lyase, EC 4.1.2.13
   Sedoheptulose 1,7-bisphosphate <=> Dihydroxyacetone phosphate + D-Erythrose 4-phosphate  (cytoplasm)
   Genes: 324831.17.peg.456

12. Ribokinase, EC 2.7.1.15
   ATP + D-ribose => ADP + H+ + alpha-D-Ribose 5-phosphate  (cytoplasm)
   Genes: 324831.17.peg.548

13. Phosphoribosylpyrophosphate Synthetase, EC 2.7.6.1
   ATP + alpha-D-Ribose 5-phosphate <=> AMP + H+ + 5-Phospho-alpha-D-ribose 1-diphosphate  (cytoplasm)
   Genes: 324831.17.peg.100 or 324831.17.peg.209